# Nucleotide metabolism - Daphnia magna (water flea)
KEGG pathway dmk01232
Organism: Daphnia magna (water flea) (Eukaryotes > Animals > other Arthropods > Crustaceans)
The steps and any description are KEGG's general ones. This genome's genes are matched to them by orthology.
Class: Pathway map

Deoxyribonucleotide biosynthesis, ADP/GDP/CDP/UDP => dATP/dGTP/dCTP/dUTP (module M00053, complete in this genome):
1) ADP => dADP. dADP + Thioredoxin disulfide + H2O <=> Thioredoxin + ADP (R02017, EC 1.17.4.1). Catalysed by ribonucleoside-diphosphate reductase subunit M1: RnrL (116933831); ribonucleoside-diphosphate reductase subunit M2: RnrS (116931048).
2) dADP <=> dATP. ATP + dADP <=> ADP + dATP (R01137, EC 2.7.4.6). Catalysed by nucleoside-diphosphate kinase: nmdyn-D7 (116921756), 116922262, awd (116931056), 123471029.
3) New starting compound: GDP => dGDP. dGDP + Thioredoxin disulfide + H2O <=> GDP + Thioredoxin (R02019, EC 1.17.4.1). Catalysed by ribonucleoside-diphosphate reductase subunit M1: RnrL; ribonucleoside-diphosphate reductase subunit M2: RnrS.
4) dGDP <=> dGTP. ATP + dGDP <=> ADP + dGTP (R01857, EC 2.7.4.6). Catalysed by nucleoside-diphosphate kinase: nmdyn-D7, 116922262, awd, 123471029.
5) New starting compound: CDP => dCDP. dCDP + Thioredoxin disulfide + H2O <=> Thioredoxin + CDP (R02024, EC 1.17.4.1). Catalysed by ribonucleoside-diphosphate reductase subunit M1: RnrL; ribonucleoside-diphosphate reductase subunit M2: RnrS.
6) dCDP <=> dCTP. ATP + dCDP <=> ADP + dCTP (R02326, EC 2.7.4.6). Catalysed by nucleoside-diphosphate kinase: nmdyn-D7, 116922262, awd, 123471029.
7) New starting compound: UDP <=> dUDP. dUDP + Thioredoxin disulfide + H2O <=> Thioredoxin + UDP (R02018, EC 1.17.4.1). Catalysed by ribonucleoside-diphosphate reductase subunit M1: RnrL; ribonucleoside-diphosphate reductase subunit M2: RnrS.
8) dUDP <=> dUTP. ATP + dUDP <=> ADP + dUTP (R02331, EC 2.7.4.6). Catalysed by nucleoside-diphosphate kinase: nmdyn-D7, 116922262, awd, 123471029.

Adenine ribonucleotide degradation, AMP => Urate (module M00958, complete in this genome):
1) AMP => IMP. AMP + H2O <=> IMP + Ammonia (R00181, EC 3.5.4.6). Catalysed by AMP deaminase: 116935145.
2) IMP => Inosine. IMP + H2O <=> Inosine + Orthophosphate (R01126, EC 3.1.3.5). Catalysed by 5'-nucleotidase: 116916028, 116916029, Nt5b (116922052); 5'-nucleotidase: 116921741, 116928089, 123474580.
3) From the substrate of step 1: AMP => Adenosine. AMP + H2O <=> Adenosine + Orthophosphate (R00183, EC 3.1.3.5). Catalysed by 5'-nucleotidase: 116916028, 116916029, Nt5b; 5'-nucleotidase: 116921741, 116928089, 123474580.
4) Adenosine => Inosine. Adenosine + H2O <=> Inosine + Ammonia (R01560, EC 3.5.4.4). Catalysed by adenosine deaminase: 116917124; adenosine deaminase CECR1: 116929438.
5) Inosine <=> Hypoxanthine. Inosine + Orthophosphate <=> Hypoxanthine + alpha-D-Ribose 1-phosphate (R01863, EC 2.4.2.1). Catalysed by purine-nucleoside phosphorylase: 116916489.
6) Hypoxanthine => Xanthine. Hypoxanthine + NAD+ + H2O <=> Xanthine + NADH + H+ (R01768, EC 1.17.1.4). Catalysed by xanthine dehydrogenase/oxidase: 116932201, ry (116935997). Alternatively: Hypoxanthine + Oxygen + H2O <=> Xanthine + Hydrogen peroxide (R01769, EC 1.17.3.2). Catalysed by xanthine dehydrogenase/oxidase: 116932201, ry.
7) Xanthine => Urate. Xanthine + NAD+ + H2O <=> Urate + NADH + H+ (R02103, EC 1.17.1.4). Catalysed by xanthine dehydrogenase/oxidase: 116932201, ry. Alternatively: Xanthine + H2O + Oxygen <=> Urate + Hydrogen peroxide (R02107, EC 1.17.3.2). Catalysed by xanthine dehydrogenase/oxidase: 116932201, ry.

Pyrimidine deoxyribonucleotide biosynthesis, UDP => dTTP (module M00938, complete in this genome):
1) UDP <=> dUDP. Reaction R02018 (RnrL, RnrS), as in step 7 of module M00053.
2) dUDP <=> dUTP. Reaction R02331 (nmdyn-D7, 116922262, awd, 123471029), as in step 8 of module M00053.
3) dUTP => dUMP. dUTP + H2O <=> dUMP + Diphosphate (R02100, EC 3.6.1.23). Catalysed by dUTP diphosphatase: dUTPase (116928539).
4) dUMP => dTMP. dUMP + 5,10-Methylenetetrahydrofolate <=> Dihydrofolate + dTMP (R02101, EC 2.1.1.45). Catalysed by thymidylate synthase: 116917106.
5) dTMP => dTDP. ATP + dTMP <=> ADP + dTDP (R02094, EC 2.7.4.9). Catalysed by dTMP kinase: 116917917.
6) dTDP <=> dTTP. ATP + dTDP <=> ADP + dTTP (R02093, EC 2.7.4.6). Catalysed by nucleoside-diphosphate kinase: nmdyn-D7, 116922262, awd, 123471029.

Adenine ribonucleotide biosynthesis, IMP => ADP,ATP (module M00049, complete in this genome):
1) IMP => N6-(1,2-Dicarboxyethyl)-AMP. GTP + IMP + L-Aspartate <=> GDP + Orthophosphate + N6-(1,2-Dicarboxyethyl)-AMP (R01135, EC 6.3.4.4). Catalysed by adenylosuccinate synthase: Adss (116924990).
2) N6-(1,2-Dicarboxyethyl)-AMP => AMP. N6-(1,2-Dicarboxyethyl)-AMP <=> Fumarate + AMP (R01083, EC 4.3.2.2). Catalysed by adenylosuccinate lyase: Adsl (116931043).
3) AMP <=> ADP. ATP + AMP <=> 2 ADP (R00127, EC 2.7.4.3). Catalysed by adenylate kinase: Ak1 (116929481), Ak2 (123475324); adenylate kinase: Ak6 (116921009), 116930707, 123477579. Alternatively: Nucleoside triphosphate + AMP <=> NDP + ADP (R00333, EC 2.7.4.10). Catalysed by nucleoside-triphosphate--adenylate kinase: Ak3 (116926435).
4) ADP <=> ATP. ATP + NDP <=> ADP + Nucleoside triphosphate (R00331, EC 2.7.4.6). Catalysed by nucleoside-diphosphate kinase: nmdyn-D7, 116922262, awd, 123471029.

Guanine ribonucleotide biosynthesis, IMP => GDP,GTP (module M00050, complete in this genome):
1) IMP => Xanthosine 5'-phosphate. IMP + NAD+ + H2O <=> Xanthosine 5'-phosphate + NADH + H+ (R01130, EC 1.1.1.205). Catalysed by IMP dehydrogenase: ras (116925430).
2) Xanthosine 5'-phosphate => GMP. ATP + Xanthosine 5'-phosphate + Ammonia <=> AMP + Diphosphate + GMP (R01230, EC 6.3.5.2). Catalysed by GMP synthase (glutamine-hydrolysing): 116922822, 116932961. Alternatively: ATP + Xanthosine 5'-phosphate + L-Glutamine + H2O <=> AMP + Diphosphate + GMP + L-Glutamate (R01231, EC 6.3.5.2). Catalysed by GMP synthase (glutamine-hydrolysing): 116922822, 116932961.
3) GMP <=> GDP. ATP + GMP <=> ADP + GDP (R00332, EC 2.7.4.8). Catalysed by guanylate kinase: 116916804.
4) GDP <=> GTP. ATP + GDP <=> ADP + GTP (R00330, EC 2.7.4.6). Catalysed by nucleoside-diphosphate kinase: nmdyn-D7, 116922262, awd, 123471029.

Pyrimidine ribonucleotide biosynthesis, UMP => UDP/UTP,CDP/CTP (module M00052, complete in this genome):
1) UMP <=> UDP. ATP + UMP <=> ADP + UDP (R00158, EC 2.7.4.14). Catalysed by UMP-CMP kinase: Dak1 (116920367).
2) UDP <=> UTP. ATP + UDP <=> ADP + UTP (R00156, EC 2.7.4.6). Catalysed by nucleoside-diphosphate kinase: nmdyn-D7, 116922262, awd, 123471029.
3) UTP => CTP. ATP + UTP + Ammonia <=> ADP + Orthophosphate + CTP (R00571, EC 6.3.4.2). Catalysed by CTP synthase: Ctps (116921319). Alternatively: ATP + UTP + L-Glutamine + H2O <=> ADP + Orthophosphate + CTP + L-Glutamate (R00573, EC 6.3.4.2). Catalysed by CTP synthase: Ctps.
4) CTP <=> CDP. ATP + CDP <=> ADP + CTP (R00570, EC 2.7.4.6). Catalysed by nucleoside-diphosphate kinase: nmdyn-D7, 116922262, awd, 123471029.

Guanine ribonucleotide degradation, GMP => Urate (module M00959, complete in this genome):
1) GMP => Guanosine. GMP + H2O <=> Guanosine + Orthophosphate (R01227, EC 3.1.3.5). Catalysed by 5'-nucleotidase: 116916028, 116916029, Nt5b; 5'-nucleotidase: 116921741, 116928089, 123474580.
2) Guanosine <=> Guanine. Guanosine + Orthophosphate <=> Guanine + alpha-D-Ribose 1-phosphate (R02147, EC 2.4.2.1). Catalysed by purine-nucleoside phosphorylase: 116916489.
3) Guanine => Xanthine. Guanine + H2O <=> Xanthine + Ammonia (R01676, EC 3.5.4.3). Catalysed by guanine deaminase: 116923478, 123472517.
4) Xanthine => Urate. Reaction R02103 (116932201, ry), as in step 7 of module M00958. Alternatively: Reaction R02107 (116932201, ry), as in step 7 of module M00958.

Further reactions:
ADP => AMP. ADP + H2O <=> AMP + Orthophosphate (R00122, EC 3.6.1.5). Catalysed by apyrase: 116927395.
Adenine <=> AMP. AMP + Diphosphate <=> Adenine + 5-Phospho-alpha-D-ribose 1-diphosphate (R00190, EC 2.4.2.7). Catalysed by adenine phosphoribosyltransferase: Aprt (116917537).
Hypoxanthine => IMP. IMP + Diphosphate <=> Hypoxanthine + 5-Phospho-alpha-D-ribose 1-diphosphate (R01132, EC 2.4.2.8). Catalysed by hypoxanthine phosphoribosyltransferase: 116936031.
GDP => GMP. GDP + H2O <=> GMP + Orthophosphate (R00328, EC 3.6.1.5, 3.6.1.6). Catalysed by apyrase: 116927395; ectonucleoside triphosphate diphosphohydrolase 5/6: 123474573; soluble calcium-activated nucleotidase 1: 116927425.
GMP => IMP. IMP + Ammonia + NADP+ <=> GMP + NADPH + H+ (R01134, EC 1.7.1.7). Catalysed by GMP reductase: 116921225.
dGMP => Deoxyguanosine. dGMP + H2O <=> Deoxyguanosine + Orthophosphate (R01968, EC 3.1.3.5, 3.1.3.89). Catalysed by 5'-nucleotidase: 116916028, 116916029, Nt5b; 5'-deoxynucleotidase: 116931142; 5'-nucleotidase: 116921741, 116928089, 123474580.
Deoxyguanosine <=> Guanine. Deoxyguanosine + Orthophosphate <=> Guanine + 2-Deoxy-D-ribose 1-phosphate (R01969, EC 2.4.2.1). Catalysed by purine-nucleoside phosphorylase: 116916489.
Guanine => GMP. GMP + Diphosphate <=> Guanine + 5-Phospho-alpha-D-ribose 1-diphosphate (R01229, EC 2.4.2.8). Catalysed by hypoxanthine phosphoribosyltransferase: 116936031.
dGMP <=> dGDP. ATP + dGMP <=> ADP + dGDP (R02090, EC 2.7.4.8). Catalysed by guanylate kinase: 116916804.
CDP => CMP. CDP + H2O <=> CMP + Orthophosphate (R00514, EC 3.6.1.5). Catalysed by apyrase: 116927395.
UMP => Uridine. UMP + H2O <=> Uridine + Orthophosphate (R00963, EC 3.1.3.5). Catalysed by 5'-nucleotidase: 116916028, 116916029, Nt5b; 5'-nucleotidase: 116921741, 116928089, 123474580.
Uridine => UMP. ATP + Uridine <=> ADP + UMP (R00964, EC 2.7.1.48). Catalysed by uridine kinase: l(2)k01209 (116918290), 116925129, 123475734.
Uridine => UMP. GTP + Uridine <=> GDP + UMP (R00968, EC 2.7.1.48). Catalysed by uridine kinase: l(2)k01209, 116925129, 123475734.
CMP => Cytidine. CMP + H2O <=> Cytidine + Orthophosphate (R00511, EC 3.1.3.5, 3.1.3.91). Catalysed by 5'-nucleotidase: 116916028, 116916029, Nt5b; 5'-nucleotidase: 116921741, 116928089, 123474580; 7-methylguanosine nucleotidase: 116928772, 116929072.
Cytidine => CMP. ATP + Cytidine <=> ADP + CMP (R00513, EC 2.7.1.48). Catalysed by uridine kinase: l(2)k01209, 116925129, 123475734.
CMP <=> CDP. ATP + CMP <=> ADP + CDP (R00512, EC 2.7.4.14). Catalysed by UMP-CMP kinase: Dak1.
Cytidine => CMP. GTP + Cytidine <=> GDP + CMP (R00517, EC 2.7.1.48). Catalysed by uridine kinase: l(2)k01209, 116925129, 123475734.
Cytidine => Uridine. Cytidine + H2O <=> Uridine + Ammonia (R01878, EC 3.5.4.5). Catalysed by cytidine deaminase: 116925054, 116925263.
dCMP => dUMP. dCMP + H2O <=> dUMP + Ammonia (R01663, EC 3.5.4.12). Catalysed by dCMP deaminase: 116925819.
dUMP => dUDP. ATP + dUMP <=> ADP + dUDP (R02098, EC 2.7.4.9). Catalysed by dTMP kinase: 116917917.
dUMP => Deoxyuridine. dUMP + H2O <=> Deoxyuridine + Orthophosphate (R02102, EC 3.1.3.5, 3.1.3.89). Catalysed by 5'-nucleotidase: 116916028, 116916029, Nt5b; 5'-deoxynucleotidase: 116931142; 5'-nucleotidase: 116921741, 116928089, 123474580.
Deoxyuridine => dUMP. ATP + Deoxyuridine <=> ADP + dUMP (R02099, EC 2.7.1.21). Catalysed by thymidine kinase: 116922189, 116929646, 116931926.
dCMP => Deoxycytidine. dCMP + H2O <=> Deoxycytidine + Orthophosphate (R01664, EC 3.1.3.5, 3.1.3.89). Catalysed by 5'-nucleotidase: 116916028, 116916029, Nt5b; 5'-deoxynucleotidase: 116931142; 5'-nucleotidase: 116921741, 116928089, 123474580.
dCMP <=> dCDP. ATP + dCMP <=> ADP + dCDP (R01665, EC 2.7.4.14). Catalysed by UMP-CMP kinase: Dak1.
Deoxycytidine => Deoxyuridine. Deoxycytidine + H2O <=> Deoxyuridine + Ammonia (R02485, EC 3.5.4.5). Catalysed by cytidine deaminase: 116925054, 116925263.
dTMP => Thymidine. dTMP + H2O <=> Thymidine + Orthophosphate (R01569, EC 3.1.3.5, 3.1.3.89). Catalysed by 5'-nucleotidase: 116916028, 116916029, Nt5b; 5'-deoxynucleotidase: 116931142; 5'-nucleotidase: 116921741, 116928089, 123474580.
Thymidine => dTMP. ATP + Thymidine <=> ADP + dTMP (R01567, EC 2.7.1.21). Catalysed by thymidine kinase: 116922189, 116929646, 116931926.
Thymidine <=> Thymine. Thymidine + Orthophosphate <=> Thymine + 2-Deoxy-D-ribose 1-phosphate (R01570, EC 2.4.2.4). Catalysed by thymidine phosphorylase: 116919069, 116919070.
dTDP => dTMP. dTDP + H2O <=> dTMP + Orthophosphate (R02092, EC 3.6.1.5). Catalysed by apyrase: 116927395.
dTTP => dTDP. dTTP + H2O <=> dTDP + Orthophosphate (R02095, EC 3.6.1.5). Catalysed by apyrase: 116927395.
dTTP => dTMP. dTTP + H2O <=> dTMP + Diphosphate (R11323, EC 3.6.1.9). Catalysed by ectonucleotide pyrophosphatase/phosphodiesterase family member 1/3: 116917234, 116918600, 116918601.
Adenosine <=> AMP. ATP + Adenosine <=> ADP + AMP (R00185, EC 2.7.1.20). Catalysed by adenosine kinase: Adk2 (116927049), 123475595.
Adenosine <=> Adenine. Adenosine + Orthophosphate <=> Adenine + alpha-D-Ribose 1-phosphate (R01561, EC 2.4.2.1). Catalysed by purine-nucleoside phosphorylase: 116916489.
Xanthine => Xanthosine 5'-phosphate. Xanthosine 5'-phosphate + Diphosphate <=> Xanthine + 5-Phospho-alpha-D-ribose 1-diphosphate (R02142, EC 2.4.2.8). Catalysed by hypoxanthine phosphoribosyltransferase: 116936031.
Xanthosine 5'-phosphate => Xanthosine. Xanthosine 5'-phosphate + H2O <=> Xanthosine + Orthophosphate (R02719, EC 3.1.3.5). Catalysed by 5'-nucleotidase: 116916028, 116916029, Nt5b; 5'-nucleotidase: 116921741, 116928089, 123474580.
Xanthosine <=> Xanthine. Xanthosine + Orthophosphate <=> Xanthine + alpha-D-Ribose 1-phosphate (R02297, EC 2.4.2.1). Catalysed by purine-nucleoside phosphorylase: 116916489.
ATP => ADP. ATP + H2O <=> ADP + Orthophosphate (R00086, EC 3.6.1.5). Catalysed by apyrase: 116927395.
ATP => AMP. ATP + H2O <=> AMP + Diphosphate (R00087, EC 3.6.1.9). Catalysed by ectonucleotide pyrophosphatase/phosphodiesterase family member 1/3: 116917234, 116918600, 116918601.
GTP => GDP. GTP + H2O <=> GDP + Orthophosphate (R00335, EC 3.6.1.5). Catalysed by apyrase: 116927395.
GTP => GMP. GTP + H2O <=> GMP + Diphosphate (R00426, EC 3.6.1.9). Catalysed by ectonucleotide pyrophosphatase/phosphodiesterase family member 1/3: 116917234, 116918600, 116918601.
UTP => UDP. UTP + H2O <=> UDP + Orthophosphate (R00159, EC 3.6.1.5). Catalysed by apyrase: 116927395.
UTP => UMP. UTP + H2O <=> UMP + Diphosphate (R00662, EC 3.6.1.9). Catalysed by ectonucleotide pyrophosphatase/phosphodiesterase family member 1/3: 116917234, 116918600, 116918601.
CTP => CMP. CTP + H2O <=> CMP + Diphosphate (R00515, EC 3.6.1.9). Catalysed by ectonucleotide pyrophosphatase/phosphodiesterase family member 1/3: 116917234, 116918600, 116918601.
CTP => CDP. CTP + H2O <=> CDP + Orthophosphate (R00569, EC 3.6.1.5). Catalysed by apyrase: 116927395.
XTP => Xanthosine 5'-phosphate. XTP + H2O <=> Xanthosine 5'-phosphate + Diphosphate (R02720, EC 3.6.1.66). Catalysed by XTP/dITP diphosphohydrolase: 116924303.
dIDP <=> dITP. ATP + dIDP <=> ADP + dITP (R03530, EC 2.7.4.6). Catalysed by nucleoside-diphosphate kinase: nmdyn-D7, 116922262, awd, 123471029.
dITP => 2'-Deoxyinosine 5'-phosphate. dITP + H2O <=> 2'-Deoxyinosine 5'-phosphate + Diphosphate (R03531, EC 3.6.1.66). Catalysed by XTP/dITP diphosphohydrolase: 116924303.
2'-Deoxyinosine 5'-phosphate => Deoxyinosine. 2'-Deoxyinosine 5'-phosphate + H2O <=> Deoxyinosine + Orthophosphate (R12958, EC 3.1.3.5, 3.1.3.89). Catalysed by 5'-nucleotidase: 116916028, 116916029, Nt5b; 5'-deoxynucleotidase: 116931142; 5'-nucleotidase: 116921741, 116928089, 123474580.
Deoxyinosine <=> Hypoxanthine. Deoxyinosine + Orthophosphate <=> Hypoxanthine + 2-Deoxy-D-ribose 1-phosphate (R02748, EC 2.4.2.1). Catalysed by purine-nucleoside phosphorylase: 116916489.
ITP => IDP. ITP + H2O <=> IDP + Orthophosphate (R00719, EC 3.6.1.5). Catalysed by apyrase: 116927395.
IDP <=> ITP. ATP + IDP <=> ADP + ITP (R00722, EC 2.7.4.6). Catalysed by nucleoside-diphosphate kinase: nmdyn-D7, 116922262, awd, 123471029.
IDP => IMP. IDP + H2O <=> IMP + Orthophosphate (R00961, EC 3.6.1.5, 3.6.1.6). Catalysed by apyrase: 116927395; ectonucleoside triphosphate diphosphohydrolase 5/6: 123474573; soluble calcium-activated nucleotidase 1: 116927425.
dAMP <=> dADP. ATP + dAMP <=> ADP + dADP (R01547, EC 2.7.4.3). Catalysed by adenylate kinase: Ak1, Ak2; adenylate kinase: Ak6, 116930707, 123477579.
dAMP => Deoxyadenosine. dAMP + H2O <=> Deoxyadenosine + Orthophosphate (R02088, EC 3.1.3.5, 3.1.3.89). Catalysed by 5'-nucleotidase: 116916028, 116916029, Nt5b; 5'-deoxynucleotidase: 116931142; 5'-nucleotidase: 116921741, 116928089, 123474580.
Deoxyadenosine => Deoxyinosine. Deoxyadenosine + H2O <=> Deoxyinosine + Ammonia (R02556, EC 3.5.4.4). Catalysed by adenosine deaminase: 116917124; adenosine deaminase CECR1: 116929438.
Deoxyadenosine <=> Adenine. Deoxyadenosine + Orthophosphate <=> Adenine + 2-Deoxy-D-ribose 1-phosphate (R02557, EC 2.4.2.1). Catalysed by purine-nucleoside phosphorylase: 116916489.

Modules complete in this genome:
Adenine ribonucleotide biosynthesis, IMP => ADP,ATP (M00049)
Guanine ribonucleotide biosynthesis, IMP => GDP,GTP (M00050)
Pyrimidine ribonucleotide biosynthesis, UMP => UDP/UTP,CDP/CTP (M00052)
Deoxyribonucleotide biosynthesis, ADP/GDP/CDP/UDP => dATP/dGTP/dCTP/dUTP (M00053)
Pyrimidine deoxyribonucleotide biosynthesis, UDP => dTTP (M00938)
Guanine ribonucleotide degradation, GMP => Urate (M00959)
Adenine ribonucleotide degradation, AMP => Urate (M00958)
